OptFlux repository model iAF692: Tyrosine, Tryptophan, and Phenylalanine Metabolism
Organism: an organism that the file does not name
26 reactions.
The model file names no subsystems; reactions are grouped by the subsystem or pathway that their identifiers have in BiGG, VMH, KEGG or MetaCyc, so a group may be only a fragment of its pathway.

1. phenylalanine transaminase (PHETA1), EC 2.6.1.1, 2.6.1.5, 2.6.1.57
   2-Oxoglutarate + L-Phenylalanine <=> L-Glutamate + Phenylpyruvate  (cytosol)

2. tyrosine transaminase (TYRTA), EC 2.6.1.1, 2.6.1.5, 2.6.1.57
   2-Oxoglutarate + L-Tyrosine <=> 3- 4-Hydroxyphenyl pyruvate + L-Glutamate  (cytosol)

3. indolepyruvate ferredoxin oxidoreductase hydroxyphenylpyvurate (IOR3)
   3- 4-Hydroxyphenyl pyruvate + CoA + 2 ferredoxin oxidized 2 4Fe-4S <=> CO2 + 2 ferredoxin reduced 2 4Fe-4S + H+ + 4-Hydroxyphenylacetyl-CoA  (cytosol)

4. indolepyruvate ferredoxin oxidoreductase phenylpyvurate (IOR2)
   CoA + 2 ferredoxin oxidized 2 4Fe-4S + Phenylpyruvate <=> CO2 + 2 ferredoxin reduced 2 4Fe-4S + H+ + Phenylacetyl-CoA  (cytosol)

5. indolepyruvate ferredoxin oxidoreductase (IOR)
   CoA + 2 ferredoxin oxidized 2 4Fe-4S + Indolepyruvate <=> CO2 + 2 ferredoxin reduced 2 4Fe-4S + H+ + S-2- indol-3-yl acetyl-CoA  (cytosol)

6. fructose-bisphosphate oxidase (FBPO)
   D-Fructose 1 6-bisphosphate + NAD+ => 4-ketofructose 1 6-bisphosphate + H+ + NADH  (cytosol)

7. 4-ketofructose 1 6-bisphosphate phosphatase (4KFBPP)
   4-ketofructose 1 6-bisphosphate => 4 5-diketo-6-deoxyfructose 1-phosphate + Phosphate  (cytosol)

8. 6-deoxy-5-ketofructose 1-phosphate synthase (DKFPS)
   4 5-diketo-6-deoxyfructose 1-phosphate + H+ + NADH => 6-deoxy-5-ketofructose 1-phosphate + NAD+  (cytosol)

9. 6-deoxy-5-ketofructose 1-phosphate reductase (DKFPR)
   6-deoxy-5-ketofructose 1-phosphate + H+ + NADH <=> 6-deoxy-5-ketomannitol 1-phosphate + NAD+  (cytosol)

10. 6-deoxy-5-ketomannitol 1-phosphate:L-aspartate semialdehyde ligase (DKMPASPL)
   L-Aspartate 4-semialdehyde + 6-deoxy-5-ketomannitol 1-phosphate => 3 7-dideoxy-D-threo-hepto-2-amino-6-ulosonate + Glyceraldehyde 3-phosphate  (cytosol)

11. 3 7-dideoxy-D-threo-hepto-2 6-diulosonate synthase (DOHDUS)
   3 7-dideoxy-D-threo-hepto-2-amino-6-ulosonate + H2O + NAD+ => 3 7-dideoxy-D-threo-hepto-2 6-diulosonate + H+ + NADH + Ammonium  (cytosol)

12. 3-dehydroquinate synthase (DHQS2)
   3 7-dideoxy-D-threo-hepto-2 6-diulosonate => 3-Dehydroquinate  (cytosol)

13. shikimate dehydrogenase (SHK3Dr), EC 1.1.1.25, 1.1.1.282
   3-Dehydroshikimate + H+ + NADPH <=> NADP+ + Shikimate  (cytosol)

14. shikimate kinase (SHKK), EC 2.7.1.71
   ATP + Shikimate => ADP + H+ + Shikimate 5-phosphate  (cytosol)

15. 3-phosphoshikimate 1-carboxyvinyltransferase (PSCVT), EC 2.5.1.19
   Phosphoenolpyruvate + Shikimate 5-phosphate <=> 5-O- 1-Carboxyvinyl -3-phosphoshikimate + Phosphate  (cytosol)

16. chorismate synthase (CHORS), EC 4.2.3.5
   5-O- 1-Carboxyvinyl -3-phosphoshikimate => chorismate + Phosphate  (cytosol)

17. chorismate mutase (CHORM), EC 5.4.99.5
   chorismate => Prephenate  (cytosol)

18. prephenate dehydratase (PPNDH), EC 4.2.1.51, 4.2.1.91
   H+ + Prephenate => CO2 + H2O + Phenylpyruvate  (cytosol)

19. prephenate dehydrogenase (PPND), EC 1.3.1.12
   NAD+ + Prephenate => 3- 4-Hydroxyphenyl pyruvate + CO2 + NADH  (cytosol)

20. anthranilate synthase (ANS), EC 4.1.3.27
   chorismate + L-Glutamine => Anthranilate + L-Glutamate + H+ + Pyruvate  (cytosol)

21. anthranilate phosphoribosyltransferase (ANPRT), EC 2.4.2.18
   Anthranilate + 5-Phospho-alpha-D-ribose 1-diphosphate => Diphosphate + N- 5-Phospho-D-ribosyl anthranilate  (cytosol)

22. phosphoribosylanthranilate isomerase irreversible (PRAIi), EC 5.3.1.24
   N- 5-Phospho-D-ribosyl anthranilate => 1- 2-Carboxyphenylamino -1-deoxy-D-ribulose 5-phosphate  (cytosol)

23. indole-3-glycerol-phosphate synthase (IGPS), EC 4.1.1.48
   1- 2-Carboxyphenylamino -1-deoxy-D-ribulose 5-phosphate + H+ => C - 3-Indolyl -glycerol 3-phosphate + CO2 + H2O  (cytosol)

24. tryptophan synthase indoleglycerol phosphate (TRPS1), EC 4.2.1.20
   C - 3-Indolyl -glycerol 3-phosphate + L-Serine => Glyceraldehyde 3-phosphate + H2O + L-Tryptophan  (cytosol)

25. tryptophan synthase indoleglycerol phosphate (TRPS3), EC 4.1.2.8, 4.2.1.20
   C - 3-Indolyl -glycerol 3-phosphate => Glyceraldehyde 3-phosphate + Indole  (cytosol)

26. tryptophan synthase indole (TRPS2), EC 4.2.1.122, 4.2.1.20
   Indole + L-Serine => H2O + L-Tryptophan  (cytosol)